One subsystem of EMBL GEMs Acetivibrio cellulolyticus CD2, a genome-scale metabolic model of Acetivibrio cellulolyticus CD2: 8 reactions and 9 genes.
The model file names no subsystems; reactions are grouped by the subsystem or pathway that their identifiers have in BiGG, VMH, KEGG or MetaCyc, so a group may be only a fragment of its pathway.

1. 2-dehydro-3-deoxy-phosphogluconate aldolase, EC 4.1.2.55
   2-Dehydro-3-deoxy-D-gluconate 6-phosphate → Glyceraldehyde 3-phosphate + Pyruvate  (cytosol)
   Genes: WP_010248575.1

2. Transketolase, EC 2.2.1.1
   Alpha-D-Ribose 5-phosphate + D-Xylulose 5-phosphate ⇌ Glyceraldehyde 3-phosphate + Sedoheptulose 7-phosphate  (cytosol)
   Genes: (WP_010246016.1 and WP_010246019.1) or (WP_010246016.1 and WP_010681178.1)

3. Transketolase, EC 2.2.1.1
   D-Erythrose 4-phosphate + D-Xylulose 5-phosphate ⇌ D-Fructose 6-phosphate + Glyceraldehyde 3-phosphate  (cytosol)
   Genes: (WP_010246016.1 and WP_010246019.1) or (WP_010246016.1 and WP_010681178.1)

4. Phosphofructokinase (s7p), EC 2.7.1.11
   ATP + Sedoheptulose 7-phosphate → ADP + H+ + Sedoheptulose 1,7-bisphosphate  (cytosol)
   Genes: WP_010247399.1 or WP_010248596.1

5. Sedoheptulose-bisphosphatase, EC 3.1.3.37
   H2O + Sedoheptulose 1,7-bisphosphate → Phosphate + Sedoheptulose 7-phosphate  (cytosol)

6. Glucose 6 phosphate isomerase, EC 5.3.1.9
   D-Glucose 6-phosphate ⇌ Beta D glucose 6 phosphate  (cytosol)
   Genes: WP_010251971.1

7. Ribose-5-phosphate isomerase, EC 5.3.1.6
   Alpha-D-Ribose 5-phosphate ⇌ D-Ribulose 5-phosphate  (cytosol)
   Genes: WP_010246365.1

8. Ribulose 5-phosphate 3-epimerase, EC 5.1.3.1
   D-Ribulose 5-phosphate ⇌ D-Xylulose 5-phosphate  (cytosol)
   Genes: WP_010252395.1

Subsystem: Pentose phosphate pathway